AGORA 1.03 Lactobacillus vaginalis ATCC 49540: Butanoate metabolism
Organism: Lactobacillus vaginalis ATCC 49540
4 reactions and 4 genes.

reaction | equation | compartment | EC | gene rule | PMID
R R butanediol dehydrogenase | R R 2 3 Butanediol + NAD+ <-> (R)-Acetoin + H+ + NADH | cytosol | 1.1.1.4 | g.2018.peg.1469 | -
acetoin dehydrogenase | (R)-Acetoin + NAD+ -> Diacetyl + H+ + NADH | cytosol | 1.1.1.303 | g.2018.peg.1469 | -
acetoacetyl-CoA reductase reversible | Acetoacetyl-CoA + H+ + NADPH -> (S)-3-hydroxybutanoyl-CoA(4-) + NADP+ | cytosol | - | (g.2018.peg.595 or g.2018.peg.893) or (g.2018.peg.595 or g.2018.peg.893) | -
(S,S)-Butane-2,3-diol:NAD+ oxidoreductase | (S,S)-2,3-Butanediol + NAD+ <-> (S)-Acetoin + H+ + NADH | cytosol | - | g.2018.peg.1626 | -